Anaplerotic Reactions in an organism or community that the file does not name
Subsystem of SRR9220400.asm1 (Gibbons-Lab/2021_microbiome_course_data), a genome-scale metabolic model of an organism or community that the file does not name. It holds 8 reactions and 11 genes.
The model file names no subsystems; reactions are grouped by the subsystem or pathway that their identifiers have in BiGG, VMH, KEGG or MetaCyc, so a group may be only a fragment of its pathway.

1. Isocitrate lyase (ICL), EC 4.1.3.1
   Isocitrate => Glyoxylate + Succinate  (cytosol)
   Genes: k141_132_190

2. Malate synthase (MALS), EC 2.3.3.9
   Acetyl-CoA + Glyoxylate + H2O => CoA + H+ + L-Malate  (cytosol)
   Genes: k141_105_36 or k141_132_191

3. Malic enzyme (NAD) (ME1), EC 1.1.1.38, 1.1.1.39
   L-Malate + NAD+ => CO2 + NADH + Pyruvate  (cytosol)
   Genes: k141_115_46 or k141_22_15

4. Malic enzyme (NADP) (ME2), EC 1.1.1.40
   L-Malate + NADP+ => CO2 + NADPH + Pyruvate  (cytosol)
   Genes: k141_115_46 or k141_22_15

5. Inorganic diphosphatase (PPA), EC 3.6.1.1
   H2O + Diphosphate => H+ + 2 Phosphate  (cytosol)
   Genes: k141_108_218 or k141_108_258 or k141_115_6 or k141_27_46

6. Inorganic triphosphatase (PPA2), EC 3.6.1.25
   H2O + Inorganic triphosphate => H+ + Phosphate + Diphosphate  (cytosol)
   Genes: k141_108_258 or k141_115_6

7. Phosphoenolpyruvate carboxylase (PPC), EC 4.1.1.31
   CO2 + H2O + Phosphoenolpyruvate => H+ + Oxaloacetate + Phosphate  (cytosol)
   Genes: k141_71_126

8. Phosphoenolpyruvate carboxykinase (PPCK), EC 4.1.1.49
   ATP + Oxaloacetate => ADP + CO2 + Phosphoenolpyruvate  (cytosol)
   Genes: k141_41_154